One subsystem of AGORA2 Escherichia coli O7 K1 str CE10, a genome-scale metabolic model of Escherichia coli O7 K1 str CE10, version 2.01: 15 reactions and 12 genes.

1. 4-hydroxy-tetrahydrodipicolinate synthase
   L-Aspartate 4-semialdehyde + Pyruvate <-> 4-hydroxy-tetrahydrodipicolinate + H2O + H+  (cytosol)
   Genes: 1072459.4.2897.peg

2. 4-hydroxy-tetrahydrodipicolinate reductase
   4-hydroxy-tetrahydrodipicolinate + H+ + NADH <-> H2O + NAD+ + 2,3,4,5-Tetrahydrodipicolinate  (cytosol)
   Genes: 1072459.4.32.peg

3. tetrahydrodipicolinate succinylase, EC 2.3.1.117
   H2O + Succinyl-CoA + 2,3,4,5-Tetrahydrodipicolinate -> CoA + N-Succinyl-2-L-amino-6-oxoheptanedioate  (cytosol)
   Genes: 1072459.4.177.peg

4. succinyldiaminopimelate transaminase, EC 2.6.1.17
   2-Oxoglutarate + N-Succinyl-LL-2,6-diaminoheptanedioate <-> L-glutamate + N-Succinyl-2-L-amino-6-oxoheptanedioate  (cytosol)
   Genes: 1072459.4.3932_8.peg

5. 5-aminopentanoate:2-oxoglutarate aminotransferase, EC 2.6.1.48
   5-Aminopentanoate + 2-Oxoglutarate <-> L-glutamate + 5-Oxopentanoate  (cytosol)

6. glutarate-semialdehyde:NAD+ oxidoreductase, EC 1.2.1.20
   H2O + NAD+ + 5-Oxopentanoate <-> Glutarate + 2 H+ + NADH  (cytosol)

7. glutaryl-CoA synthetase, EC 6.2.1.6
   ATP + CoA + Glutarate -> ADP + glutaryl-CoA(5-) + phosphate  (cytosol)

8. N-acetyl-L,L-diaminopimelate deacetylase, EC 3.5.1.47
   H2O + N6-Acetyl-LL-2,6-diaminoheptanedioate <-> LL-2,6-Diaminoheptanedioate + Acetate  (cytosol)
   Genes: 1072459.4.4503_17.peg

9. diaminopimelate epimerase, EC 5.1.1.7
   LL-2,6-Diaminoheptanedioate <-> meso-2,6-Diaminoheptanedioate  (cytosol)
   Genes: CE10_RS23005

10. diaminopimelate decarboxylase, EC 4.1.1.20
   meso-2,6-Diaminoheptanedioate + H+ -> CO2 + L-lysine  (cytosol)
   Genes: 1072459.4.2564_21.peg or 1072459.4.4521_22.peg

11. Lysine 2,3-aminomutase (EC 5.4.3.2)
   L-lysine <-> (3S)-3,6-Diaminohexanoate  (cytosol)
   Genes: CE10_RS25165

12. lysine decarboxylase, EC 4.1.1.18
   H+ + L-lysine -> 1,5-Diaminopentane + CO2  (cytosol)
   Genes: CE10_RS24985 or CE10_RS00990

13. Cadaverine aminotranferase
   1,5-Diaminopentane + 2-Oxoglutarate -> L-glutamate + H2O + H+ + Piperideine  (cytosol)

14. Piperideine dehydrogenase, EC 1.5.1
   2 H2O + NAD+ + Piperideine -> 5-Aminopentanoate + H+ + NADH  (cytosol)

15. succinyl-diaminopimelate desuccinylase, EC 3.5.1.18
   H2O + N-Succinyl-LL-2,6-diaminoheptanedioate -> LL-2,6-Diaminoheptanedioate + Succinate  (cytosol)
   Genes: 1072459.4.2890.peg

Genes: 1072459.4.32.peg, 1072459.4.2897.peg, 1072459.4.4503_17.peg, 1072459.4.2564_21.peg, 1072459.4.4521_22.peg, CE10_RS23005, CE10_RS25165, CE10_RS24985, CE10_RS00990, 1072459.4.2890.peg, 1072459.4.3932_8.peg, 1072459.4.177.peg

Subsystem: Lysine metabolism